1432_or_mb1_mdr_rdr_dp_mb2_lib_bz_fix (JorgeAEP/JorgeEspejel_MasterThesis): Channel-type facilitator
Organism: an organism or community that the file does not name
3 reactions and 8 genes.
The model file names no subsystems; reactions are grouped by the subsystem or pathway that their identifiers have in BiGG, VMH, KEGG or MetaCyc, so a group may be only a fragment of its pathway.

1. Potassium transport out via proton antiport
   H+ [extracellular space] + Potassium [cytosol] -> H+ [cytosol] + Potassium [extracellular space]
   Genes: KOCFGI_00441 or KOCFGI_00442 or KOCFGI_00443 or KOCFGI_00444 or KOCFGI_00446 or KOCFGI_00447
   Rhea 29467, 29468; MetaNetX MNXR100939

2. Nitrite transport, extracellular
   Nitrite [cytosol] <-> Nitrite [extracellular space]
   Genes: KOCFGI_04372
   Rhea 28983, 28984; MetaNetX MNXR101912

3. Cation Diffusion Facilitator (Cdf) Tcdb:2.A.4.2.3
   Zinc [extracellular space] -> Zinc [cytosol]
   Genes: KOCFGI_00325